Intracellular demand in an organism or community that the file does not name
Subsystem of YT_bin_6_pep (JianfengLiu1/Biohydrogen_GEMs_iMeta), a genome-scale metabolic model of an organism or community that the file does not name. It holds 1 reaction.
The model file names no subsystems; reactions are grouped by the subsystem or pathway that their identifiers have in BiGG, VMH, KEGG or MetaCyc, so a group may be only a fragment of its pathway.

Boundary reactions, cytosol, leaves the system: 4-Hydroxy-benzyl alcohol.